1407463.3 (emmamglass/PATHGENN): Biotin metabolism
Organism: Helicobacter pylori BM012S
6 reactions and 5 genes.
The model file names no subsystems; reactions are grouped by the subsystem or pathway that their identifiers have in BiGG, VMH, KEGG or MetaCyc, so a group may be only a fragment of its pathway.
Gene identifiers with a prefix, such as heb:U063_0352, appear to be sequence matches in KEGG and can belong to other species.

1. S-Adenosyl-L-Methionine:Malonyl-Coa O-Methyltransferase, EC 2.1.1.197
   S-Adenosyl-L-methionine + Malonyl-CoA ⇌ Malonyl-CoA methyl ester + S-Adenosyl-homocysteine  (cytosol)
   Genes: heb:U063_0352

2. Biotin:CoA ligase (AMP-forming), EC 6.2.1.11, 6.3.4.10, 6.3.4.11
   BIOT + ATP → Biotinyl-5-AMP + PPi  (cytosol)
   Genes: heb:U063_1456

3. Biotinyl-5'-AMP:apo-[carboxylase] ligase (AMP-forming), EC 6.3.4.10, 6.3.4.11, 6.3.4.15
   Apo-[carboxylase] + Biotinyl-5-AMP ⇌ AMP + 2 H+ + Holo-[carboxylase]  (cytosol)
   Genes: heb:U063_1456

4. 6-Carboxyhexanoyl-Coa:L-Alanine C-Carboxyhexanoyltransferase (Decarboxylating), EC 2.3.1.47
   Pimeloyl-CoA + L-Alanine + H+ ⇌ 8-Amino-7-oxononanoate + CoA + CO2  (cytosol)
   Genes: heb:U063_0904

5. 7,8-diaminonanoate transaminase, EC 2.6.1.62
   8-Amino-7-oxononanoate + S-Adenosyl-L-methionine ⇌ S-Adenosyl-4-methylthio-2-oxobutanoate + 7-8-Diaminononanoate  (cytosol)
   Genes: heb:U063_0697

6. 7,8-Diaminononanoate:carbon-dioxide cyclo-ligase, EC 6.3.3.3
   7-8-Diaminononanoate + ATP + CO2 → Dethiobiotin + ADP + Phosphate + 3 H+  (cytosol)
   Genes: heb:U063_0030

Genes: heb:U063_0352, heb:U063_0030, heb:U063_0697, heb:U063_1456, heb:U063_0904